Nucleotide sugar metabolism in Escherichia coli KTE189
Subsystem of AGORA2 Escherichia coli KTE189, a genome-scale metabolic model of Escherichia coli KTE189, version 2.01. It holds 6 reactions and 22 genes.

1. GTP:alpha-D-glucose-1-phosphate guanylyltransferase (AGPGT)
   D-Glucose 1-phosphate + GTP + proton → GDP-glucose + Diphosphate  (cytosol)
   Genes: A13O_RS14760 or WP_000011612.1

2. CDP-3,6-dideoxy-D-glucose 2-epimerase (DDOGE)
   CDP-3,6-dideoxy-D-glucose ⇌ CDP-3,6-dideoxy-D-mannose  (cytosol)
   Genes: A13O_RS21670 or A13O_RS08790 or WP_000866670.1 or WP_000734424.1

3. ADP:glucose-1-phosphate adenylyltransferase (G1PAT)
   ADP + D-Glucose 1-phosphate + proton ⇌ ADP alpha-D-glucoside(2-) + hydrogenphosphate  (cytosol)
   Genes: WP_001090361.1

4. Glucose-1-Phosphate Thymidylyltransferase (G1PTT), EC 2.7.7.24
   dTTP + D-Glucose 1-phosphate + proton → dTDP-glucose(2-) + Diphosphate  (cytosol)
   Genes: A13O_RS09125 or A13O_RS04335 or WP_000857506.1 or WP_000166786.1 or A13O_RS17755 or A13O_RS08750 or A13O_RS21655

5. DTDPglucose 4, 6-Dehydratase (TDPGDH), EC 4.2.1.46
   dTDP-glucose(2-) → dTDP-4-dehydro-6-deoxy-alpha-D-glucose(2-) + Water  (cytosol)
   Genes: WP_001226622.1 or A13O_RS04325 or A13O_RS08740 or A13O_RS21660 or WP_000699425.1 or WP_000699467.1

6. ATP:D-ribose-5-phosphate 1-phosphotransferase (R5PPT)
   ATP + alpha-D-Ribose 5-phosphate ⇌ ADP + proton + D-Ribose 1,5-bisphosphate  (cytosol)
   Genes: A13O_RS12545 or WP_000068076.1